Phosphate and sulfur in an organism or community that the file does not name
Subsystem of SRR9219846.asm1 (Gibbons-Lab/2021_microbiome_course_data), a genome-scale metabolic model of an organism or community that the file does not name. It holds 8 reactions and 3 genes.
The model file names no subsystems; reactions are grouped by the subsystem or pathway that their identifiers have in BiGG, VMH, KEGG or MetaCyc, so a group may be only a fragment of its pathway.

reaction | equation | compartment | EC | gene rule | PMID
FDMO1: FMN dependent monooxygenase  ethanesulfonate | Ethanesulfonate + Flavin mononucleotide reduced C17H21N4O9P + O2 → Acetaldehyde + FMN C17H19N4O9P + H2O + H+ + Sulfite | cytosol | - | k141_20_27 | -
SULR_1: Sulfite reductase  NADPH2 | 3 H2O + Hydrogen sulfide + 3 NADP+ ⇌ 5 H+ + 3 NADPH + Sulfite | cytosol | 1.8.1.2 | k141_47_111 or k141_47_112 | -
FDMO2_1: FMN dependent monooxygenase  butanesulfonate | Butanesulfonate + Flavin mononucleotide reduced C17H21N4O9P + O2 → Butanal + FMN C17H19N4O9P + H2O + H+ + Sulfite | cytosol | - | k141_20_27 | -
FDMO3_1: FMN dependent monooxygenase  hexanesulfonate | Flavin mononucleotide reduced C17H21N4O9P + Hexanesulfonate + O2 → FMN C17H19N4O9P + H2O + H+ + Hexanal + Sulfite | cytosol | - | k141_20_27 | -
FDMO4_1: FMN dependent monooxygenase  taurine | Flavin mononucleotide reduced C17H21N4O9P + O2 + Taurine → Aminoacetaldehyde C2H5NO + FMN C17H19N4O9P + H2O + H+ + Sulfite | cytosol | - | k141_20_27 | -
FDMO5_1: FMN dependent monooxygenase  sulfoacetate | Flavin mononucleotide reduced C17H21N4O9P + O2 + Sulfoacetate → FMN C17H19N4O9P + Glyoxylate + H2O + H+ + Sulfite | cytosol | - | k141_20_27 | -
FDMO6_1: FMN dependent monooxygenase  isethionate | Flavin mononucleotide reduced C17H21N4O9P + Isethionate + O2 → FMN C17H19N4O9P + Glycolaldehyde + H2O + H+ + Sulfite | cytosol | - | k141_20_27 | -
FDMO_1: FmnRD dependent monooxygenase  methanesulfonate | Flavin mononucleotide reduced C17H21N4O9P + Methanesulfonate + O2 → Formaldehyde + FMN C17H19N4O9P + H2O + H+ + Sulfite | cytosol | - | k141_20_27 | -